Pathway: Carbon metabolism - Serpentinimonas maccroryi
KEGG pathway cbab01200
Organism: Serpentinimonas maccroryi (Prokaryotes > Bacteria > Betaproteobacteria > Serpentinimonas)
Derived from the reference map by orthology, which does not show that the pathway is active here.
Class: Pathway map

Carbon metabolism is the most basic aspect of life. This map presents an overall view of central carbon metabolism, where the number of carbons is shown for each compound denoted by a circle, excluding a cofactor (CoA, CoM, THF, or THMPT) that is replaced by an asterisk. The map contains carbon utilization pathways of glycolysis (map00010), pentose phosphate pathway (map00030), and citrate cycle (map00020), and six known carbon fixation pathways (map00710 and map00720) as well as some pathways of methane metabolism (map00680). The six carbon fixation pathways are: (1) reductive pentose phosphate cycle (Calvin cycle) in plants and cyanobacteria that perform oxygenic photosynthesis, (2) reductive citrate cycle in photosynthetic green sulfur bacteria and some chemolithoautotrophs, (3) 3-hydroxypropionate bi-cycle in photosynthetic green nonsulfur bacteria, two variants of 4-hydroxybutyrate pathways in Crenarchaeota called (4) hydroxypropionate-hydroxybutyrate cycle and (5) dicarboxylate-hydroxybutyrate cycle, and (6) reductive acetyl-CoA pathway in methanogenic bacteria.

Reductive pentose phosphate cycle (Calvin cycle) (module M00165, complete in this genome):
Step 1: CO2 + D-Ribulose 1,5-bisphosphate => 3-Phospho-D-glycerate. D-Ribulose 1,5-bisphosphate + CO2 + H2O <=> 2 3-Phospho-D-glycerate (R00024, EC 4.1.1.39). Catalysed by ribulose-bisphosphate carboxylase large chain: SMCB_2333; ribulose-bisphosphate carboxylase small chain: SMCB_2332.
Step 2: 3-Phospho-D-glycerate <=> 3-Phospho-D-glyceroyl phosphate. ATP + 3-Phospho-D-glycerate <=> ADP + 3-Phospho-D-glyceroyl phosphate (R01512, EC 2.7.2.3). Catalysed by phosphoglycerate kinase: pgk (SMCB_2343).
Step 3: 3-Phospho-D-glyceroyl phosphate <=> D-Glyceraldehyde 3-phosphate. D-Glyceraldehyde 3-phosphate + Orthophosphate + NAD+ <=> 3-Phospho-D-glyceroyl phosphate + NADH + H+ (R01061, EC 1.2.1.12). Catalysed by glyceraldehyde 3-phosphate dehydrogenase (phosphorylating): SMCB_2342.
Step 4: D-Glyceraldehyde 3-phosphate <=> Glycerone phosphate (R01015, EC 5.3.1.1). Catalysed by triosephosphate isomerase (TIM): tpiA (SMCB_1308).
Step 5: D-Glyceraldehyde 3-phosphate + Glycerone phosphate <=> D-Fructose 1,6-bisphosphate. D-Fructose 1,6-bisphosphate <=> Glycerone phosphate + D-Glyceraldehyde 3-phosphate (R01068, EC 4.1.2.13). Catalysed by fructose-bisphosphate aldolase, class II: fbaA-2 (SMCB_2344).
Step 6: D-Fructose 1,6-bisphosphate => D-Fructose 6-phosphate. D-Fructose 1,6-bisphosphate + H2O <=> D-Fructose 6-phosphate + Orthophosphate (R00762, EC 3.1.3.11). Catalysed by fructose-1,6-bisphosphatase I / sedoheptulose-1,7-bisphosphatase: SMCB_2338; fructose-1,6-bisphosphatase I: fbp1 (SMCB_1052).
Step 7: D-Fructose 6-phosphate + D-Glyceraldehyde 3-phosphate <=> D-Erythrose 4-phosphate + D-Xylulose 5-phosphate (R01067, EC 2.2.1.1). Catalysed by transketolase: cbbT2 (SMCB_2340).
Step 8: D-Erythrose 4-phosphate + Glycerone phosphate => Sedoheptulose 1,7-bisphosphate. Sedoheptulose 1,7-bisphosphate <=> Glycerone phosphate + D-Erythrose 4-phosphate (R01829, EC 4.1.2.13). Catalysed by fructose-bisphosphate aldolase, class II: fbaA-2.
Step 9: From the product of step 7: D-Erythrose 4-phosphate + D-Fructose 6-phosphate <=> Sedoheptulose 7-phosphate + D-Glyceraldehyde 3-phosphate. Sedoheptulose 7-phosphate + D-Glyceraldehyde 3-phosphate <=> D-Erythrose 4-phosphate + D-Fructose 6-phosphate (R08575, EC 2.2.1.2). Catalysed by transaldolase: SMCB_1022.
Step 10: From the product of step 8: Sedoheptulose 1,7-bisphosphate => Sedoheptulose 7-phosphate. Sedoheptulose 1,7-bisphosphate + H2O <=> Sedoheptulose 7-phosphate + Orthophosphate (R01845, EC 3.1.3.11, 3.1.3.37). Catalysed by fructose-1,6-bisphosphatase I / sedoheptulose-1,7-bisphosphatase: SMCB_2338.
Step 11: Sedoheptulose 7-phosphate + D-Glyceraldehyde 3-phosphate <=> D-Ribose 5-phosphate + D-Xylulose 5-phosphate (R01641, EC 2.2.1.1). Catalysed by transketolase: cbbT2.
Step 12: D-Ribose 5-phosphate <=> D-Ribulose 5-phosphate (R01056, EC 5.3.1.6). Catalysed by ribose 5-phosphate isomerase A: rpiA (SMCB_1358).
Step 13: From the product of step 11: D-Xylulose 5-phosphate <=> D-Ribulose 5-phosphate. D-Ribulose 5-phosphate <=> D-Xylulose 5-phosphate (R01529, EC 5.1.3.1). Catalysed by ribulose-phosphate 3-epimerase: SMCB_2092.
Step 14: D-Ribulose 5-phosphate => D-Ribulose 1,5-bisphosphate. ATP + D-Ribulose 5-phosphate <=> ADP + D-Ribulose 1,5-bisphosphate (R01523, EC 2.7.1.19). Catalysed by phosphoribulokinase: cbbP2 (SMCB_2339).

Glycolysis (Embden-Meyerhof pathway), glucose => pyruvate (module M00001, complete in this genome):
Step 1: alpha-D-Glucose => alpha-D-Glucose 6-phosphate. ATP + alpha-D-Glucose <=> ADP + alpha-D-Glucose 6-phosphate (R01786, EC 2.7.1.2). Catalysed by glucokinase: SMCB_1024.
Step 2: alpha-D-Glucose 6-phosphate <=> D-Fructose 6-phosphate (R13199, EC 5.3.1.9). Catalysed by glucose-6-phosphate isomerase: SMCB_1043.
Step 3: D-Fructose 6-phosphate => D-Fructose 1,6-bisphosphate. ATP + D-Fructose 6-phosphate <=> ADP + D-Fructose 1,6-bisphosphate (R00756, EC 2.7.1.11). Catalysed by ATP-dependent phosphofructokinase / diphosphate-dependent phosphofructokinase: SMCB_2271.
Step 4: D-Fructose 1,6-bisphosphate <=> Glycerone phosphate + D-Glyceraldehyde 3-phosphate. Reaction R01068 (fbaA-2), as in step 5 of module M00165.
Step 5: Glycerone phosphate <=> D-Glyceraldehyde 3-phosphate. Reaction R01015 (tpiA), as in step 4 of module M00165.
Step 6: D-Glyceraldehyde 3-phosphate <=> 3-Phospho-D-glyceroyl phosphate. Reaction R01061 (SMCB_2342), as in step 3 of module M00165.
Step 7: 3-Phospho-D-glyceroyl phosphate <=> 3-Phospho-D-glycerate. Reaction R01512 (pgk), as in step 2 of module M00165.
Step 8: 3-Phospho-D-glycerate <=> 2-Phospho-D-glycerate. 2-Phospho-D-glycerate <=> 3-Phospho-D-glycerate (R01518, EC 5.4.2.11). Catalysed by 2,3-bisphosphoglycerate-dependent phosphoglycerate mutase: gpmA (SMCB_1231); 2,3-bisphosphoglycerate-dependent phosphoglycerate mutase: SMCB_1725.
Step 9: 2-Phospho-D-glycerate <=> Phosphoenolpyruvate. 2-Phospho-D-glycerate <=> Phosphoenolpyruvate + H2O (R00658, EC 4.2.1.11). Catalysed by enolase 1/2/3: eno (SMCB_1436).
Step 10: Phosphoenolpyruvate => Pyruvate. ATP + Pyruvate <=> ADP + Phosphoenolpyruvate (R00200, EC 2.7.1.40). Catalysed by pyruvate kinase: pyk (SMCB_2335).

Citrate cycle (TCA cycle, Krebs cycle) (module M00009, complete in this genome):
Step 1: Acetyl-CoA + Oxaloacetate <=> Citrate. Citrate + CoA <=> Acetyl-CoA + H2O + Oxaloacetate (R00351, EC 2.3.3.1). Catalysed by citrate synthase: SMCB_1642.
Step 2: Citrate => Isocitrate. Citrate <=> cis-Aconitate + H2O (R01325, EC 4.2.1.3). Catalysed by aconitate hydratase 2 / 2-methylisocitrate dehydratase: acnB (SMCB_1632). Then: Isocitrate <=> cis-Aconitate + H2O (R01900, EC 4.2.1.3). Catalysed by aconitate hydratase 2 / 2-methylisocitrate dehydratase: acnB. Alternatively: Citrate <=> Isocitrate (R01324, EC 4.2.1.3). Catalysed by aconitate hydratase 2 / 2-methylisocitrate dehydratase: acnB.
Step 3: Isocitrate => 2-Oxoglutarate. Isocitrate + NADP+ <=> Oxalosuccinate + NADPH + H+ (R01899, EC 1.1.1.42). Catalysed by isocitrate dehydrogenase: SMCB_0215, icd (SMCB_0570). Then: Oxalosuccinate <=> 2-Oxoglutarate + CO2 (R00268, EC 1.1.1.42). Catalysed by isocitrate dehydrogenase: SMCB_0215, icd. Alternatively: Isocitrate + NADP+ <=> 2-Oxoglutarate + CO2 + NADPH + H+ (R00267, EC 1.1.1.42). Catalysed by isocitrate dehydrogenase: SMCB_0215, icd.
Step 4: 2-Oxoglutarate + Enzyme N6-(lipoyl)lysine => [Dihydrolipoyllysine-residue succinyltransferase] S-succinyldihydrolipoyllysine. 2-Oxoglutarate + Thiamin diphosphate <=> 3-Carboxy-1-hydroxypropyl-ThPP + CO2 (R00621, EC 1.2.4.2). Catalysed by 2-oxoglutarate dehydrogenase E1 component: sucA (SMCB_1107). Then: 3-Carboxy-1-hydroxypropyl-ThPP + Enzyme N6-(lipoyl)lysine <=> [Dihydrolipoyllysine-residue succinyltransferase] S-succinyldihydrolipoyllysine + Thiamin diphosphate (R03316, EC 1.2.4.2). Catalysed by 2-oxoglutarate dehydrogenase E1 component: sucA. Alternatively: 2-Oxoglutarate + Enzyme N6-(lipoyl)lysine <=> [Dihydrolipoyllysine-residue succinyltransferase] S-succinyldihydrolipoyllysine + CO2 (R01700, EC 1.2.4.2). Catalysed by 2-oxoglutarate dehydrogenase E1 component: sucA.
Step 5: [Dihydrolipoyllysine-residue succinyltransferase] S-succinyldihydrolipoyllysine => Succinyl-CoA + Enzyme N6-(dihydrolipoyl)lysine. Succinyl-CoA + Enzyme N6-(dihydrolipoyl)lysine <=> CoA + [Dihydrolipoyllysine-residue succinyltransferase] S-succinyldihydrolipoyllysine (R02570, EC 2.3.1.61). Catalysed by 2-oxoglutarate dehydrogenase E2 component (dihydrolipoamide succinyltransferase): sucB (SMCB_1106).
Step 6: Enzyme N6-(dihydrolipoyl)lysine => Enzyme N6-(lipoyl)lysine. Enzyme N6-(dihydrolipoyl)lysine + NAD+ <=> Enzyme N6-(lipoyl)lysine + NADH + H+ (R07618, EC 1.8.1.4). Catalysed by dihydrolipoyl dehydrogenase: SMCB_0980, SMCB_1105.
Step 7: Succinyl-CoA <=> Succinate. ATP + Succinate + CoA <=> ADP + Orthophosphate + Succinyl-CoA (R00405, EC 6.2.1.5). Catalysed by succinyl-CoA synthetase alpha subunit: SMCB_1803; succinyl-CoA synthetase beta subunit: SMCB_1802.
Step 8: Succinate <=> Fumarate. Quinone + Succinate <=> Hydroquinone + Fumarate (R02164, EC 1.3.5.1). Catalysed by succinate dehydrogenase flavoprotein subunit: sdhA (SMCB_1639); succinate dehydrogenase iron-sulfur subunit: sdhB (SMCB_1640); succinate dehydrogenase cytochrome b subunit: SMCB_1637; succinate dehydrogenase membrane anchor subunit: SMCB_1638.
Step 9: Fumarate <=> (S)-Malate. (S)-Malate <=> Fumarate + H2O (R01082, EC 4.2.1.2). Catalysed by fumarate hydratase, class I: SMCB_1064.
Step 10: (S)-Malate <=> Oxaloacetate. (S)-Malate + NAD+ <=> Oxaloacetate + NADH + H+ (R00342, EC 1.1.1.37). Catalysed by malate dehydrogenase: SMCB_1635.

Glyoxylate cycle (module M00012, complete in this genome):
Step 1: Acetyl-CoA + Oxaloacetate <=> Citrate. Reaction R00351 (SMCB_1642), as in step 1 of module M00009.
Step 2: Citrate => cis-Aconitate. Reaction R01325 (acnB), as in step 2 of module M00009.
Step 3: cis-Aconitate => Isocitrate. Reaction R01900 (acnB), as in step 2 of module M00009.
Step 4: Isocitrate => Glyoxylate. Isocitrate <=> Succinate + Glyoxylate (R00479, EC 4.1.3.1). Catalysed by isocitrate/methylisocitrate lyase: SMCB_1209.
Step 5: Acetyl-CoA + Glyoxylate => (S)-Malate. (S)-Malate + CoA <=> Acetyl-CoA + H2O + Glyoxylate (R00472, EC 2.3.3.9). Catalysed by malate synthase: SMCB_2173. Alternatively: L-Malyl-CoA <=> Acetyl-CoA + Glyoxylate (R00473, EC 4.1.3.24). Catalysed by malyl-CoA/(S)-citramalyl-CoA lyase: SMCB_1586. Then: L-Malyl-CoA + H2O <=> (S)-Malate + CoA (R10612). No gene is listed for this reaction.
Step 6: (S)-Malate <=> Oxaloacetate. Reaction R00342 (SMCB_1635), as in step 10 of module M00009.

Entner-Doudoroff pathway, glucose-6P => glyceraldehyde-3P + pyruvate (module M00008, complete in this genome):
Step 1: beta-D-Glucose 6-phosphate => D-Glucono-1,5-lactone 6-phosphate. beta-D-Glucose 6-phosphate + NADP+ <=> D-Glucono-1,5-lactone 6-phosphate + NADPH + H+ (R02736, EC 1.1.1.363, 1.1.1.49). Catalysed by glucose-6-phosphate 1-dehydrogenase: zwf (SMCB_1038).
Step 2: D-Glucono-1,5-lactone 6-phosphate => 6-Phospho-D-gluconate. D-Glucono-1,5-lactone 6-phosphate + H2O <=> 6-Phospho-D-gluconate (R02035, EC 3.1.1.31). Catalysed by 6-phosphogluconolactonase: SMCB_1040.
Step 3: 6-Phospho-D-gluconate => 2-Dehydro-3-deoxy-6-phospho-D-gluconate. 6-Phospho-D-gluconate <=> 2-Dehydro-3-deoxy-6-phospho-D-gluconate + H2O (R02036, EC 4.2.1.12). Catalysed by phosphogluconate dehydratase: edd (SMCB_1041).
Step 4: 2-Dehydro-3-deoxy-6-phospho-D-gluconate <=> D-Glyceraldehyde 3-phosphate + Pyruvate (R05605, EC 4.1.2.14). Catalysed by 2-dehydro-3-deoxyphosphogluconate aldolase / (4S)-4-hydroxy-2-oxoglutarate aldolase: SMCB_1042.

Glycine cleavage system (module M00621, complete in this genome):
Step 1: Glycine + Lipoylprotein <=> [Protein]-S8-aminomethyldihydrolipoyllysine + CO2 (R03425, EC 1.4.4.2). Catalysed by glycine cleavage system P protein (glycine dehydrogenase): gcvP (SMCB_0741).
Step 2: [Protein]-S8-aminomethyldihydrolipoyllysine + Tetrahydrofolate <=> Dihydrolipoylprotein + 5,10-Methylenetetrahydrofolate + Ammonia (R04125, EC 2.1.2.10). Catalysed by glycine cleavage system T protein (aminomethyltransferase): SMCB_0743.
Step 3: Dihydrolipoylprotein => Lipoylprotein. Dihydrolipoylprotein + NAD+ <=> Lipoylprotein + NADH + H+ (R03815, EC 1.8.1.4). Catalysed by dihydrolipoyl dehydrogenase: SMCB_0980, SMCB_1105.
Step 4: From the substrate of step 2: Glycine + Tetrahydrofolate => Ammonia + 5,10-Methylenetetrahydrofolate. Glycine + Tetrahydrofolate + NAD+ <=> 5,10-Methylenetetrahydrofolate + Ammonia + CO2 + NADH + H+ (R01221, EC 1.4.1.27). Catalysed by glycine cleavage system P protein (glycine dehydrogenase): gcvP; dihydrolipoyl dehydrogenase: SMCB_0980, SMCB_1105; glycine cleavage system T protein (aminomethyltransferase): SMCB_0743; glycine cleavage system H protein: SMCB_0742.

Serine biosynthesis, glycerate-3P => serine (module M00020, complete in this genome):
Step 1: 3-Phospho-D-glycerate => 3-Phosphonooxypyruvate. 3-Phospho-D-glycerate + NAD+ <=> 3-Phosphonooxypyruvate + NADH + H+ (R01513, EC 1.1.1.95). Catalysed by D-3-phosphoglycerate dehydrogenase / 2-oxoglutarate reductase: SMCB_1375.
Step 2: 3-Phosphonooxypyruvate => O-Phospho-L-serine. O-Phospho-L-serine + 2-Oxoglutarate <=> 3-Phosphonooxypyruvate + L-Glutamate (R04173, EC 2.6.1.52). Catalysed by phosphoserine aminotransferase: SMCB_0731.
Step 3: O-Phospho-L-serine => L-Serine. O-Phospho-L-serine + H2O <=> L-Serine + Orthophosphate (R00582, EC 3.1.3.3). Catalysed by phosphoserine phosphatase: SMCB_0410.

Phosphate acetyltransferase-acetate kinase pathway, acetyl-CoA => acetate (module M00579, complete in this genome):
Step 1: Acetyl-CoA <=> Acetyl phosphate. Acetyl-CoA + Orthophosphate <=> CoA + Acetyl phosphate (R00230, EC 2.3.1.8). Catalysed by phosphate acetyltransferase: SMCB_2238, SMCB_2368.
Step 2: Acetyl phosphate <=> Acetate. ATP + Acetate <=> ADP + Acetyl phosphate (R00315, EC 2.7.2.1). Catalysed by acetate kinase: SMCB_2234.

CAM (Crassulacean acid metabolism), light (module M00169, complete in this genome):
Step 1: (S)-Malate <=> Pyruvate + CO2. (S)-Malate + NADP+ <=> Pyruvate + CO2 + NADPH + H+ (R00216, EC 1.1.1.40). Catalysed by malate dehydrogenase (oxaloacetate-decarboxylating)(NADP+): maeB (SMCB_2349).
Step 2: Pyruvate => Phosphoenolpyruvate. ATP + Pyruvate + Orthophosphate <=> AMP + Phosphoenolpyruvate + Diphosphate (R00206, EC 2.7.9.1). Catalysed by pyruvate, orthophosphate dikinase: SMCB_2237.

Reductive citrate cycle (Arnon-Buchanan cycle) (module M00173, partly present):
Step 1: Acetyl-CoA <=> Pyruvate. Reaction R01196 or R10866. No gene is listed for this step.
Step 2: Pyruvate => Phosphoenolpyruvate. ATP + Pyruvate + H2O <=> AMP + Phosphoenolpyruvate + Orthophosphate (R00199, EC 2.7.9.2). Catalysed by pyruvate, water dikinase: ppsA (SMCB_0340). Alternatively: Reaction R00206 (SMCB_2237), as in step 2 of module M00169.
Step 3: Phosphoenolpyruvate => Oxaloacetate. Orthophosphate + Oxaloacetate <=> H2O + Phosphoenolpyruvate + CO2 (R00345, EC 4.1.1.31). Catalysed by phosphoenolpyruvate carboxylase: SMCB_1044.
Step 4: Oxaloacetate <=> (S)-Malate. Reaction R00342 (SMCB_1635), as in step 10 of module M00009.
Step 5: (S)-Malate <=> Fumarate. Reaction R01082 (SMCB_1064), as in step 9 of module M00009.
Step 6: Fumarate <=> Succinate. Reaction R02164 (sdhA, sdhB, SMCB_1637, SMCB_1638), as in step 8 of module M00009.
Step 7: Succinate <=> Succinyl-CoA. Reaction R00405 (SMCB_1803, SMCB_1802), as in step 7 of module M00009.
Step 8: Succinyl-CoA <=> 2-Oxoglutarate. Reaction R01197. No gene is listed for this step.
Step 9: 2-Oxoglutarate <=> Isocitrate. Reaction R00267 (SMCB_0215, icd), as in step 3 of module M00009.
Step 10: Isocitrate => cis-Aconitate. Reaction R01900 (acnB), as in step 2 of module M00009.
Step 11: cis-Aconitate => Citrate. Reaction R01325 (acnB), as in step 2 of module M00009.
Step 12: Citrate => (3S)-Citryl-CoA. Reaction R01322. No gene is listed for this step.
Step 13: (3S)-Citryl-CoA => Oxaloacetate + Acetyl-CoA. Reaction R00354. No gene is listed for this step.

Formaldehyde assimilation, serine pathway (module M00346, partly present):
Step 1: Glycine => L-Serine. 5,10-Methylenetetrahydrofolate + Glycine + H2O <=> Tetrahydrofolate + L-Serine (R00945, EC 2.1.2.1). Catalysed by glycine hydroxymethyltransferase: glyA (SMCB_1480).
Step 2: L-Serine => Hydroxypyruvate. Reaction R00588. No gene is listed for this step.
Step 3: Hydroxypyruvate => D-Glycerate. Reaction R01388. No gene is listed for this step.
Step 4: D-Glycerate => 2-Phospho-D-glycerate. D-Glycerate + ATP <=> 2-Phospho-D-glycerate + ADP (R08572, EC 2.7.1.165). Catalysed by glycerate 2-kinase: SMCB_0154.
Step 5: 2-Phospho-D-glycerate <=> Phosphoenolpyruvate. Reaction R00658 (eno), as in step 9 of module M00001.
Step 6: Phosphoenolpyruvate => Oxaloacetate. Reaction R00345 (SMCB_1044), as in step 3 of module M00173.
Step 7: Oxaloacetate <=> (S)-Malate. Reaction R00342 (SMCB_1635), as in step 10 of module M00009.
Step 8: (S)-Malate => L-Malyl-CoA. Reaction R01256. No gene is listed for this step.
Step 9: L-Malyl-CoA <=> Glyoxylate. Reaction R00473 (SMCB_1586), as in step 5 of module M00012.
Step 10: Glyoxylate => Glycine. Reaction R00588. No gene is listed for this step.

Propanoyl-CoA metabolism, propanoyl-CoA => succinyl-CoA (module M00741, partly present):
Step 1: Propanoyl-CoA => (S)-Methylmalonyl-CoA. ATP + Propanoyl-CoA + HCO3- <=> ADP + Orthophosphate + (S)-Methylmalonyl-CoA (R01859, EC 6.4.1.3). Catalysed by propionyl-CoA carboxylase alpha subunit: SMCB_1110; propionyl-CoA carboxylase beta subunit: SMCB_1113.
Step 2: (S)-Methylmalonyl-CoA => (R)-Methylmalonyl-CoA. Reaction R02765. No gene is listed for this step.
Step 3: (R)-Methylmalonyl-CoA <=> Succinyl-CoA (R00833, EC 5.4.99.2). Catalysed by methylmalonyl-CoA mutase: SMCB_1117.

Further reactions:
Acetyl-CoA => Malonyl-CoA. ATP + Acetyl-CoA + HCO3- <=> ADP + Orthophosphate + Malonyl-CoA (R00742, EC 6.4.1.2). Catalysed by acetyl-CoA carboxylase, biotin carboxylase subunit: accC (SMCB_1549); acetyl-CoA carboxylase carboxyl transferase subunit alpha: accA (SMCB_1174); acetyl-CoA carboxylase carboxyl transferase subunit beta: accD (SMCB_1670); acetyl-CoA carboxylase biotin carboxyl carrier protein: bccP (SMCB_1550).
Propanoyl-CoA <=> L-erythro-3-Methylmalyl-CoA. Propanoyl-CoA + Glyoxylate <=> L-erythro-3-Methylmalyl-CoA (R00934, EC 4.1.3.24). Catalysed by malyl-CoA/(S)-citramalyl-CoA lyase: SMCB_1586.
(3S)-Citramalyl-CoA <=> Acetyl-CoA + Pyruvate (R00237, EC 4.1.3.25). Catalysed by malyl-CoA/(S)-citramalyl-CoA lyase: SMCB_1586.
(S)-3-Hydroxybutanoyl-CoA <=> Acetoacetyl-CoA. (S)-3-Hydroxybutanoyl-CoA + NAD+ <=> Acetoacetyl-CoA + NADH + H+ (R01975, EC 1.1.1.35). Catalysed by 3-hydroxyacyl-CoA dehydrogenase: SMCB_0192, SMCB_1089.
Acetoacetyl-CoA <=> Acetyl-CoA. 2 Acetyl-CoA <=> CoA + Acetoacetyl-CoA (R00238, EC 2.3.1.16, 2.3.1.9). Catalysed by acetyl-CoA C-acetyltransferase: paaJ (SMCB_0809), SMCB_1088, atoB (SMCB_1455), SMCB_1608, SMCB_1763, SMCB_1784.
Acetoacetyl-CoA <=> (R)-3-Hydroxybutanoyl-CoA. (R)-3-Hydroxybutanoyl-CoA + NADP+ <=> Acetoacetyl-CoA + NADPH + H+ (R01977, EC 1.1.1.36). Catalysed by acetoacetyl-CoA reductase: phbB (SMCB_1454).
D-Ribulose 1,5-bisphosphate => 2-Phosphoglycolate + 3-Phospho-D-glycerate. D-Ribulose 1,5-bisphosphate + Oxygen <=> 3-Phospho-D-glycerate + 2-Phosphoglycolate (R03140, EC 4.1.1.39). Catalysed by ribulose-bisphosphate carboxylase large chain: SMCB_2333; ribulose-bisphosphate carboxylase small chain: SMCB_2332.
beta-D-Glucose 6-phosphate => D-Glucono-1,5-lactone 6-phosphate. beta-D-Glucose 6-phosphate + NAD+ <=> D-Glucono-1,5-lactone 6-phosphate + NADH + H+ (R10907, EC 1.1.1.363). Catalysed by glucose-6-phosphate 1-dehydrogenase: zwf.
Acetate => Acetyl-CoA. ATP + Acetate + CoA <=> AMP + Diphosphate + Acetyl-CoA (R00235, EC 6.2.1.1). Catalysed by acetyl-CoA synthetase: SMCB_1048, acs (SMCB_1063).
10-Formyltetrahydrofolate => 5,10-Methenyltetrahydrofolate. 5,10-Methenyltetrahydrofolate + H2O <=> 10-Formyltetrahydrofolate + H+ (R01655, EC 3.5.4.9). Catalysed by methylenetetrahydrofolate dehydrogenase (NADP+) / methenyltetrahydrofolate cyclohydrolase: folD (SMCB_0985).
5,10-Methenyltetrahydrofolate => 5,10-Methylenetetrahydrofolate. 5,10-Methylenetetrahydrofolate + NADP+ <=> 5,10-Methenyltetrahydrofolate + NADPH (R01220, EC 1.5.1.5). Catalysed by methylenetetrahydrofolate dehydrogenase (NADP+) / methenyltetrahydrofolate cyclohydrolase: folD.
5,10-Methylenetetrahydrofolate => 5-Methyltetrahydrofolate. 5-Methyltetrahydrofolate + NAD+ <=> 5,10-Methylenetetrahydrofolate + NADH + H+ (R07168, EC 1.5.1.54). Catalysed by methylenetetrahydrofolate reductase (NADH): SMCB_0319.
Propanoyl-CoA => Propenoyl-CoA. Electron-transferring flavoprotein + Propanoyl-CoA <=> Reduced electron-transferring flavoprotein + Propenoyl-CoA (R04432, EC 1.3.8.1). Catalysed by butyryl-CoA dehydrogenase: SMCB_1783.
3-Oxopropanoate => Acetyl-CoA. 3-Oxopropanoate + CoA + NAD+ <=> Acetyl-CoA + CO2 + NADH + H+ (R00705, EC 1.2.1.18, 1.2.1.27). Catalysed by malonate-semialdehyde dehydrogenase (acetylating) / methylmalonate-semialdehyde dehydrogenase: iolA (SMCB_1002).
3-Oxopropanoate => Acetyl-CoA. 3-Oxopropanoate + CoA + NADP+ <=> Acetyl-CoA + CO2 + NADPH + H+ (R00706, EC 1.2.1.18). Catalysed by malonate-semialdehyde dehydrogenase (acetylating) / methylmalonate-semialdehyde dehydrogenase: iolA.
L-Serine => O-Acetyl-L-serine. L-Serine + Acetyl-CoA <=> O-Acetyl-L-serine + CoA (R00586, EC 2.3.1.30). Catalysed by serine O-acetyltransferase: SMCB_0351.
D-Ribose 5-phosphate <=> 5-Phospho-alpha-D-ribose 1-diphosphate. ATP + D-Ribose 5-phosphate <=> AMP + 5-Phospho-alpha-D-ribose 1-diphosphate (R01049, EC 2.7.6.1). Catalysed by ribose-phosphate pyrophosphokinase: SMCB_0878.
2-Oxoglutarate <=> L-Glutamate. L-Glutamate + NADP+ + H2O <=> 2-Oxoglutarate + Ammonia + NADPH + H+ (R00248, EC 1.4.1.3). Catalysed by glutamate dehydrogenase (NAD(P)+): SMCB_1290.
(Z)-But-2-ene-1,2,3-tricarboxylate <=> (2S,3R)-3-Hydroxybutane-1,2,3-tricarboxylate. (2S,3R)-3-Hydroxybutane-1,2,3-tricarboxylate <=> (Z)-But-2-ene-1,2,3-tricarboxylate + H2O (R04425, EC 4.2.1.99). Catalysed by aconitate hydratase 2 / 2-methylisocitrate dehydratase: acnB.
Pyruvate => Acetyl-CoA. Pyruvate + CoA + NAD+ <=> Acetyl-CoA + CO2 + NADH + H+ (R00209, EC 1.2.1.104). Catalysed by pyruvate dehydrogenase E1 component: aceE (SMCB_0982); dihydrolipoyl dehydrogenase: SMCB_0980, SMCB_1105; pyruvate dehydrogenase E2 component (dihydrolipoyllysine-residue acetyltransferase): pdhC (SMCB_0981).
Succinate semialdehyde <=> 4-Hydroxybutanoic acid. 4-Hydroxybutanoic acid + NAD+ <=> Succinate semialdehyde + NADH + H+ (R01644, EC 1.1.1.61). Catalysed by 4-hydroxybutyrate dehydrogenase: SMCB_1500.
Butanoyl-CoA => Crotonoyl-CoA. Butanoyl-CoA + FAD <=> FADH2 + Crotonoyl-CoA (R01175, EC 1.3.8.1). Catalysed by butyryl-CoA dehydrogenase: SMCB_1783.
(S)-3-Hydroxybutanoyl-CoA <=> Acetoacetyl-CoA. (S)-3-Hydroxybutanoyl-CoA + NADP+ <=> Acetoacetyl-CoA + NADPH + H+ (R01976, EC 1.1.1.157). Catalysed by 3-hydroxybutyryl-CoA dehydrogenase: SMCB_0112.
2-Oxoglutarate => Succinyl-CoA. 2-Oxoglutarate + CoA + NAD+ <=> Succinyl-CoA + CO2 + NADH + H+ (R08549, EC 1.2.1.105). Catalysed by 2-oxoglutarate dehydrogenase E1 component: sucA; dihydrolipoyl dehydrogenase: SMCB_0980, SMCB_1105; 2-oxoglutarate dehydrogenase E2 component (dihydrolipoamide succinyltransferase): sucB.
alpha-D-Glucose 6-phosphate <=> beta-D-Fructose 6-phosphate (R02740, EC 5.3.1.9). Catalysed by glucose-6-phosphate isomerase: SMCB_1043.
L-Serine => Ammonia + Pyruvate. L-Serine <=> Pyruvate + Ammonia (R00220, EC 4.3.1.19). Catalysed by threonine dehydratase: ilvA (SMCB_1774).
Formate => CO2. Formate + NAD+ <=> H+ + CO2 + NADH (R00519, EC 1.17.1.9). Catalysed by formate dehydrogenase major subunit: SMCB_0100; formate dehydrogenase iron-sulfur subunit: SMCB_0102; formate dehydrogenase subunit delta: SMCB_0099; formate dehydrogenase subunit gamma: SMCB_0103.

Modules complete in this genome:
Serine biosynthesis, glycerate-3P => serine (M00020)
Citrate cycle, first carbon oxidation, oxaloacetate => 2-oxoglutarate (M00010)
Citrate cycle, second carbon oxidation, 2-oxoglutarate => oxaloacetate (M00011)
Glyoxylate cycle (M00012)
Glycolysis, core module involving three-carbon compounds (M00002)
PRPP biosynthesis, ribose-5P => PRPP (M00005)
Glycolysis (Embden-Meyerhof pathway), glucose => pyruvate (M00001)
Pentose phosphate pathway, non-oxidative phase, fructose-6P => ribose-5P (M00007)
Entner-Doudoroff pathway, glucose-6P => glyceraldehyde-3P + pyruvate (M00008)
Citrate cycle (TCA cycle, Krebs cycle) (M00009)
Glycine cleavage system (M00621)
Phosphate acetyltransferase-acetate kinase pathway, acetyl-CoA => acetate (M00579)
CAM (Crassulacean acid metabolism), dark (M00168)
Pyruvate oxidation, pyruvate => acetyl-CoA (M00307)
Reductive pentose phosphate cycle (Calvin cycle) (M00165)
CAM (Crassulacean acid metabolism), light (M00169)
